One subsystem of AGORA2 Salmonella enterica subsp enterica serovar Schwarzengrund str SL480, a genome-scale metabolic model of Salmonella enterica subsp enterica serovar Schwarzengrund str SL480, version 2.01: 525 reactions and 84 genes.

1. Demand for ATP, Cytosolic
   ATP + H2O -> ADP + H+ + phosphate  (cytosol)
   MetaNetX MNXR892

2. DNA replication
   -> DNA replication  (cytosol)
   Genes: unknown gene and SESB_RS13760 and SESB_RS15545 and SESB_RS19840 and unknown genes and (WP_000123960.1 or SESB_RS10430) and (SESB_RS04035 or WP_000059093.1) and (WP_000072047.1 or SESB_RS04020) and SESB_RS04030 and unknown gene and SESB_RS16800 and SESB_RS13220 and unknown gene and (SESB_RS14575 or WP_000918865.1 or WP_000178515.1 or SESB_RS08405 or WP_001530407.1) and SESB_RS02045 and (WP_001281215.1 or SESB_RS11815) and SESB_RS15575 and unknown gene and SESB_RS09060 and unknown gene and (SESB_RS13940 or WP_000513597.1) and SESB_RS19040

3. Protein biosynthesis
   -> Protein biosynthesis  (cytosol)
   Genes: unknown gene and SESB_RS21780 and SESB_RS01120 and unknown genes and SESB_RS11080 and SESB_RS21335 and SESB_RS21350 and SESB_RS22715 and SESB_RS14900 and SESB_RS19410 and unknown gene and SESB_RS02150 and SESB_RS10065 and SESB_RS03105 and SESB_RS19570 and unknown genes and SESB_RS03110 and SESB_RS03465 and unknown gene and SESB_RS00310 and unknown genes and SESB_RS09070 and unknown genes and (SESB_RS13765 or SESB_RS13145) and unknown gene and SESB_RS07660 and SESB_RS03460 and SESB_RS21790 and unknown gene and SESB_RS17350 and unknown gene and SESB_RS02145 and unknown gene and SESB_RS22405 and unknown gene and SESB_RS23075 and SESB_RS04215 and SESB_RS05625 and SESB_RS21795 and unknown gene and SESB_RS21785 and unknown gene and SESB_RS23160 and unknown genes and SESB_RS04040 and unknown gene and SESB_RS16135 and unknown gene and SESB_RS01105 and SESB_RS13150 and unknown gene and SESB_RS15005 and (WP_001285165.1 or SESB_RS22750) and unknown genes and (SESB_RS02310 or SESB_RS00460) and unknown genes and SESB_RS02070 and SESB_RS17310 and SESB_RS11775 and SESB_RS15000 and unknown gene and SESB_RS12530 and (SESB_RS23220 or SESB_RS06680) and SESB_RS15205 and unknown gene

4. RNA transcription
   -> RNA transcription  (cytosol)
   Genes: SESB_RS15700 and (SESB_RS14580 or WP_001120159.1) and (WP_001031039.1 or SESB_RS14920) and SESB_RS21930 and unknown gene and SESB_RS22950 and (WP_001530050.1 or SESB_RS04045) and unknown gene and SESB_RS21340 and SESB_RS12345 and unknown genes and SESB_RS16425

Boundary reactions, cytosol, leaves the system: 4-Hydroxy-benzyl alcohol; 5-deoxyribose; 5-Methylthio-D-ribose; glycolaldehyde; Hydroquinone.

Boundary reactions, cytosol, both ways: 4,5-dihydroxy-2,3-pentanedione; Produced biomass; 5,6-Dimethylbenzimidazole.

Boundary reactions, extracellular space, both ways: (S)-propane-1,2-diol; 1,5-Diaminopentane; 1-hydroxy S-ibuprofen; 1-hydroxy S-ibuprofen-glucuronide; 1-OH-midazolam-glucuronide; 1-OH-midazolam; meso-2,6-Diaminoheptanedioate; 2-Dehydro-3-deoxy-D-gluconate; 2-hydroxy-atorvastatin-acid / ortho-hydroxy-atorvastatin acid; 2-hydroxy-atorvastatin-acyl-glucuronide; 2-hydroxy-atorvastatin-lactone / ortho-hydroxy-atorvastatin lactone; 2-hydroxy-atorvastatin-lactone-glucuronide; 2-hydroxy-S-ibuprofen; 2-hydroxy S-ibuprofen-glucuronide; 2-Hydroxycarbamazepine; 2-Hydroxy Carbamazepine Glucuronide; 2-Hydroxymetronidazole; 2-Hydroxymetronidazole Glucuronide; (3,4-dihydroxyphenyl)acetate; 3-hydroxy S-ibuprofen; 3-hydroxy S-ibuprofen-glucuronide; 3-Hydroxyphenylacetate; 3-methoxy-acetaminophen; 3-Hydroxycarbamazepine; 3-Hydroxy Carbamazepine Glucuronide; 3-Hydroxydesloratadine; 3-Hydroxydesloratadine Glucuronide; 3-Hydroxy N-Desethylamiodarone (3-Hydroxy_MDEA) (M8); 3-Hydroxy N-Desethylamiodarone Glucuronide (3-Hydroxy_MDEA_Glc) (M15); 3-Hydroxymorphinan; 3-Hydroxymorphinan O-Glucuronide; 4-Aminobutanoate; 4-Aminobenzoate; 4-Dehydroxytempol; 4-Dehydroxytempol 1-O-Glucuronide; 4-OH-midazolam-glucuronide; 4-Hydroxydiclofenac; 4-Hydroxydiclofenac Glucuronide; 4-Hydroxybenzyl Ketoprofen; 4-Hydroxybenzyl Ketoprofen Glucuronide; 4-Hydroxy Levamisole (M1); 4-Hydroxy Levamisole Glucuronide; 4-Hydroxymethamphetamine; 4-Hydroxymethamphetamine Glucuronide; 4-Hydroxypropanolol; 4-Hydroxypropranolol Glucuronide; 4-Hydroxytriazolam; 4-Hydroxy Triazolam Glucuronide; 4-Hydroxyvoriconazole; 4-Hydroxyvoriconazole Glucuronide; 4-OH-midazolam; 5-Aminosalicylic Acid (Mesalamine); 5-Fluorouracil; 5-Hydroxy-Sulfapyridine; 5-Hydroxy-Sulfapyridine-O-Glucuronide; 5-hydroxy-fluvastatin; 5-hydroxy-fluvastatin-glucuronide; 6-beta-OH-gliclazide; 6-beta-OH-gliclazide-glucuronide; 6-hydroxy-fluvastatin; 6-hydroxy-fluvastatin-glucuronide; 7-beta-OH-gliclazide; 7-beta-OH-gliclazide-glucuronide; 7-hydroxy-Efavirenz; 7-hydroxy-Efavirenz Glucuronide; 8,14-Dihydroxyefavirenz; 8,14-Dihydroxyefavirenz Glucuronide; 8-hydroxy-Efavirenz; 8-hydroxy-Efavirenz Glucuronide; chenodeoxycholate; N-Hydroxylated Phenacetin; N-Hydroxylated Phenacetin Glucuronide; R-6-Hydroxywarfarin; R-6-Hydroxywarfarin Glucuronate; R-7-Hydroxywarfarin; R-7-Hydroxy Warfarin Glucuronate; R-8-Hydroxywarfarin; R-8-Hydroxywarfarin Glucuronate; S-4-Hydroxywarfarin; S-4-Hydroxywarfarin Glucuronate; S-6-Hydroxywarfarin; S-6-Hydroxywarfarin Glucuronate; Acetate; N-Acetyl-5-Aminosalicylic Acid; Acetyl 4-Aminobenzoylglycine; Acetyl 4-Aminobenzoylglycine Glucuronide; Acetaldehyde; N-acetyl-D-glucosamine; N-Acetylisoniazid; acetaminophen/ paracetamol; Acetaminophen Glucuronide; Acetaminophen glucuronide; N-acetylneuraminate; Adenine; Adenosine; Adenosylcobalamin; 2-Oxoglutarate; D-alanine; L-alanine; L-alanyl-L-aspartate; L-alanyl-L-glutamine; L-alanyl-L-glutamate; L-alanylglycine; L-alanyl-L-histidine; L-alanyl-L-leucine; L-alanyl-L-threonine; 4-Hydroxyalprazolam; 4-Hydroxyalprazolam Glucuronide; Alpha-Hydroxyalprazolam; Alpha-Hydroxyalprazolam Glucuronide; Desmethylalfentanil (AM14); Desmethylalfentanil Glucuronide (AM14 Glucuronide); AM1c (cyclosporine); AM1c-glucuronide (cyclosporine); N-(4-Hydroxyphenyl)Propanamide (AM5); N-(4-Hydroxyphenyl)Propanamide Glucuronide (AM5 Glucuronide); Desmethylnoralfentanil (AM6); Desmethylnoralfentanil Glucuronide (AM6 Glucuronide); Amiodarone; Carboxylamiodarone (M12); Carboxylamiodarone Glucuronide (M19); Amiodarone Glucuronide (M16); 4-Aminobenzoylglycine; 4-Aminobenzoylglycine Glucuronide; Oxidation Product Of M3 M6; Amantadine M6 Glucuronide; L-arabinose; Arabinotriose; Arbutin; L-arginine; arsenite; arsenate; L-aspartate; atorvastatin-acid; atorvastatin-acyl-glucuronide / G2; atorvastatin-ether-glucuronide -G1; atorvastatin-lactone; atorvastatin-lactone-ether-glucuronide / G3; (R)-3-hydroxybutyrate; (Bis-(P-Hydroxyphenyl)-Pyridyl-2-Methane; Bis-(P-Hydroxy-Phenyl)-Pyridyl-2-Methane Glucuronide; BILR 355; BILR M10; BILR M12; BILR M14; BILR M15; BILR M16; BILR M7; Bosentan; Bosentan Glucuronide.

Boundary reactions, extracellular space, both ways: benzoate; Benzoic Acid Glucuronide; Benzamide; calcium(2+); S-carboxy ibuprofen; S-carboxy ibuprofen glucuronide; Cob(I)alamin; Cob(II)alamin; Carbamazepine; Carbamazepine Glucuronide; Cadmium; CD6168; CD6168 Glucuronide; L-cysteinylglycine; Chloramphenicol; Chloramphenicol 3-Glucuronide; Cholate; Citrate; Chloride; Celecoxib; Carboxycelecoxib; Carboxycelecoxib Glucuronide; Celecoxib Glucuronide; Clopidogrel Carboxylic Acid; Clopidogrel Acyl-Beta-D-Glucuronide; Carbon dioxide; Co2+; L-Carnitine; cerivastatin-M1; cerivastatin-M23; cytosine; crotonobetaine; Cu2+; cerivastatin-M1-glucuronide; cerivastatin-M23-glucuronide; L-cysteine; Cytidine; Deaminated Amiodarone (M5); Deaminated Amiodarone Glucuronide (M14); 2-deoxyadenosine; Diclofenac; Diclofenac Acyl Glucuronide; deoxycholic acid; Deoxycytidine; Di-N-Desethylamiodarone (DDEA); Di-N-Desethylamiodarone Glucuronide Conjugate (DDEA_Glc); Desmethylastemizole; Desmethylastemozole Glucuronide; Gemcitabine; 2,2-Difluorodeoxyuridine; glycochenodeoxycholate; Deoxyguanosine; 5,6-Dihydro-5-fluorouracil; Digoxin; Digoxin 16-Glucuronide; Deoxyinosine; Deleobuvir; Deleobuvir Glucuronide; 5-O-Desmethyl Donepezil; 6-O-Desmethyldonepezil; Donepezil Metabolite M11; Donepezil Metabolite M12; Donepezil Metabolite M13; Donepezil Metabolite M14; Donepezil Metabolite M9; Etravarine Dihydroxylated (M4, M5, M6); Etravarine Dihydroxylated Glucuronide; Dihydroxyvoriconazole; Dihydroxyvoriconazole Glucuronide; 2-deoxy-D-ribose; Deoxyuridine; Dextrorphan; Dextrorphan O-Glucuronide; Efavirenz; Efavirenz Glucuronide; Eltrombopag; Eltrombopag Glucuronide (M2); Eltrombopag M3 (Glucuronide Conjugate); Eltrombopag M4 (Glucuronide Conjugate); Estradiol c; 17beta-estradiol 3-glucosiduronic acid; Estriol c; 16-Glucuronide-estriol; Estrone cytosol; estrone 3-glucosiduronic acid; Ethanolamine; Ethanol; Ezetimibe; Ezetimibe Glucuronide; 5-Fluorocytosine; Fe2+; Fe3+; Ferrichrome; Folate; Formate; D-Fructose; L-Fucose 1-phosphate; L-fucose; Fumarate; fluvastatin; fluvstatin-glucuronide; des-isopropyl-dihydro-fluvastatin-tetranor; des-isopropyl-dihydro-fluvastatin-tetranor-glucuronide; D-Glucose 6-phosphate; D-Galactose; D-Galactarate; galactitol; D-Galacturonate; D-Glucosamine; gamma-butyrobetaine; glycolaldehyde; glycocholate; glucuronide-conjugate of 3-methoxy-acetaminophen; D-glucose; D-gluconate; D-glucarate(2-); D-glucuronate; L-glutamine; Galantamine; Galantamine Glucuronide; L-glutamate; Glycine; Glycyl-L-asparagine; Glycyl-L-aspartate; glycine betaine; Glycerol; Glycerol 3-phosphate; Gly-Cys; Glycyl-L-glutamine; Glycyl-L-glutamate; Glycylleucine; Glycyl-L-methionine; Glycylphenylalanine; Glycylproline; Glycyl-L-tyrosine; Gemfibrozil; Gemfibrozil 1-O-Beta-Glucuronide; Gemfibrozil M1 (4-Ring Hydroxylated Metabolite); Gemfibrozil M2 (Benzyl Alcohol Metabolite); Gemfibrozil M3 (Benzoic Acid Metabolite); M3 Glucuronide; M2 Glucuronide; M1 Glucuronide; Guanosine; glucuronide-thiomethyl-acetaminophen conjugate; proton; Water; Hydrogen sulfide; Hexadecanoate (n-C16:0); Hg2+.

Boundary reactions, extracellular space, both ways: L-histidine; Hesperetin; Hesperetin 3,7-Diglucuronide; Hesperetin 3-O-Glucuronide (Aglycone Of Hesperidin); Hesperetin 3-O-Sulfate; Hesperetin 3-O-Glucuronide 7-Sulfate; Hesperetin 7-O-Glucuronide (Aglycone Of Hesperidin); Hesperetin 7-O-Sulfate; Hesperetin 7-O-Glucuronide 3-Sulfate; Hypoxanthine; ibuprofen-S; ibuprofen acyl glucuronide; L-Idonate; L-isoleucine; Indomethacin; Indomethacin Glucuronide; Inosine; Indinavir; Indanyl Glucuronide M1; Isoniazid; Isosorbide 5-Mononitrate; Isosorbide 5-Mononitrate 2-Beta-D-Glucuronide; potassium; Ketoprofen (2-(3-Benzoylphenyl)Propionic Acid); Ketoprofen Glucuronide; D-lactate; L-lactate; L-leucine; Losartan-E3174/ losartan-M6; Losartan; Losartan-N1-glucuronide; Losartan-M4 (glucuronide derivative); Losartan-N2-glucuronide / Losartan-M7; L-lysine; L-malate; Maltose; Maltohexaose; maltotriose; D-Mannose; D-Mannose 6-phosphate; Midazolam; Midazolam Glucuronide; Midazolam-Glucuronide; Melibiose; D-Methionine; L-methionine; L-methionyl-L-alanine; L-methionine-R-sulfoxide; L-Methionine Sulfoxide; magnesium; Misonidazole; Misonidazole Glucuronide; Mn2+; D-Mannitol; Morphine; Morphine 3-Glucuronide; Morphine 6-Glucuronide; Metronidazole; Metronidazole Beta-D-Glucuronide; Sodium; Ammonium; nickel; NMN; Nitrite; Nitrate; Nisoldipine (M5); Nisoldipine (M5) Glucuronide; Norverapamil; Norverapamil Glucuronide; O2; Oxaloacetate; octadecanoate (n-C18:0); O-Desmethylepigalantamine; O-Desmethylepigalantamine Glucuronide; O-Desmethylgalantamine; O-Desmethylgalantamine Glucuronide; Etravarine Monohydroxylated (M1, M2, M3); Etravarine Monohydroxylated Glucuronide (M7); P-Hydroxyphenobarbital; Phenobarbital O-Glucuronide; Ornithine; oxalate(2-); Lead; L-phenylalanine; Protoheme; p-hydroxyphenylpropionic acid; 3-(3-Hydroxyphenyl)Propionate Glucuronide; Phenacetin Glucuronide; hydrogenphosphate; (R)-Pantothenate; Propionate; Diphosphate; Phenylpropanoate; L-proline; Probenecid; Probenecid Acyl Beta-D-Glucuronide; Prontosil; Prontosil Glucuronide; Propranolol; Propranolol Glucuronide; Paroxetine Mi; Paroxetine Mii; Paroxetine Mii Glucuronide; Paroxetine Mi Glucuronide; Putrescine; pitavastatin; pitavastatin-glucuronide; pravastatin; pravastatin glucuronide; Pyruvate; R406; Lactam N-Glucuronide Of R406; R529; Glucuronide R529; Regorafenib; regorafenib-N-ß-glucuronide; Repaglinide; Repaglinide Acyl-Beta-D-Glucuronide; D-ribose; L-Rhamnose; SKF 104557 (N-Despropyl Ropinirole); SKF 104557 Carbamyl Glucuronide; SKF 96990; SKF 96990 Glucuronide; Hydroxy Ropinirole; SKF 89124 Glucuronide; rosuvastatin; rosuvastatin-glucuronide; Salicin; Sb-611855 (Intermediate Of M3); Sb_Y (Intermediate Of M4); D-glucitol; SCH 488128; SCH 57871; SCH 57871 Glucuronide; D-serine; L-serine; Nw 1689 (N-Dealkylated Safinamide); Nw 1689 Acyl Glucuronide; Sulfathiazole; Sulfathiazole Glucuronide; simvastatin-acyl-glucuronide; 2-Sulfamoylacetylphenol; 2-Sulfamoylacetylphenol Glucuronide; simvastatin dihydroxy acid form; SN-38; SN38 glucuronide; sulfate; Spermidine; Sulfinpyrazone.

Boundary reactions, extracellular space, both ways: Sulfinpyrazone Glucuronide; Sulfinpyrazone Sulfone; Sulfinpyrazone Sulfone Glucuronide; Sitagliptin; Sitagliptin M3 (Ether Glucuronide Conjugate Of A Hydroxylated Derivative); Sitagliptin M4 (N-Carbomyl Glucuronide Conjugate); Succinate; Sucrose; N-(2-Methyl-3-Chlorophenyl)-Anthranilic Acid; Taurine; taurocholate; taurochenodeoxycholate; Taurodeoxycholic acid; Troglitazone; Troglitazone Glucuronide; Thiamin; L-threonine; thiomethyl-sulphoxide-conjugate-acetaminophen; Thymidine; Tolfenamic Acid; Tolfenamic Acid 1A; Tolfenamic Acid 1B; Tolfenamic Acid 1X; Tolfenamic Acid 2; Tolfenamic Acid 2A; Tolfenamic Acid 3; Tolfenamic Acid 4; N-(2-Hydroxymethyl-3-Chlorophenyl)-Anthranilic Acid; N-(2-Hydroxymethyl-3-Chloro-4-Hydroxyphenyl)-Anthranilic Acid; N-(2-Formyl-3-Chlorophenyl) Anthranilic Acid; N-(2-Methyl-3- Chloro-4-Hydroxyphenyl)-Anthranilic Acid; Tolfenamic Acid M4A; N-(2-Methyl-3-Chloro-5-Hydroxyphenyl)-Anthranilic Acid; Tolfenamic Acid M5A; Tolfenamic Acid M5B; N-(2-Carboxy-3-Chlorophenyl)-Anthranilic Acid; N-(2-Methyl-3-Chloro-4-Metoxyphenyl)-Anthranilic Acid; Telmisartan; Telmisartan Glucuronide; thiomethyl-conjugate-acetaminophen; Tolcapone; Tolcapone N-Acetyl Amino Metabolite; Tolcapone N-Acetyl Amino Glucuronide; Tolcapone Amine Derivative; Tolcapone Amine Glucuronide; Tolcapone 3-Beta-D-Glucuronide; Tempol 1-O-Glucuronide And 4-O-Glucoside; Tempol 4-O-Glucoside; Tempol 4-O-Glucuronide; Tempol Hydroxylamine; Trehalose; L-tryptophan; thiomethyl-sulphoxide-acetaminophen-glucuronide; thiosulfate(2-); tetradecanoate (n-C14:0); L-tyrosine; uracil; Uridine; L-valine; Xanthine; xanthosine; aldehydo-D-xylose; Zinc.

Subsystem: Exchange/demand reaction